Pathway: Histidine metabolism - Bacillus mycoides ATCC 6462
KEGG pathway bmyo00340
Organism: Bacillus mycoides ATCC 6462 (Prokaryotes > Bacteria > Bacilli > Bacillus)
Projected from a reference pathway through KEGG orthologs, so not all of it need apply to this organism.
Class: Metabolism > Amino acid metabolism

Histidine biosynthesis, PRPP => histidine (module M00026, complete in this genome)
1. 5-Phospho-alpha-D-ribose 1-diphosphate <=> 1-(5-Phospho-D-ribosyl)-ATP. 1-(5-Phospho-D-ribosyl)-ATP + Diphosphate <=> ATP + 5-Phospho-alpha-D-ribose 1-diphosphate (R01071, EC 2.4.2.17). Catalysed by ATP phosphoribosyltransferase: hisG (BG05_4486); ATP phosphoribosyltransferase regulatory subunit: hisZ (BG05_4487).
2. 1-(5-Phospho-D-ribosyl)-ATP => Phosphoribosyl-AMP. 1-(5-Phospho-D-ribosyl)-ATP + H2O <=> Phosphoribosyl-AMP + Diphosphate (R04035, EC 3.6.1.31). Catalysed by phosphoribosyl-ATP pyrophosphohydrolase: hisE (BG05_4479).
3. Phosphoribosyl-AMP => 5-(5-Phospho-D-ribosylaminoformimino)-1-(5-phosphoribosyl)-imidazole-4-carboxamide. Phosphoribosyl-AMP + H2O <=> 5-(5-Phospho-D-ribosylaminoformimino)-1-(5-phosphoribosyl)-imidazole-4-carboxamide (R04037, EC 3.5.4.19). Catalysed by phosphoribosyl-AMP cyclohydrolase: BG05_4480.
4. 5-(5-Phospho-D-ribosylaminoformimino)-1-(5-phosphoribosyl)-imidazole-4-carboxamide <=> N-(5'-Phospho-D-1'-ribulosylformimino)-5-amino-1-(5''-phospho-D-ribosyl)-4-imidazolecarboxamide (R04640, EC 5.3.1.16). Catalysed by phosphoribosylformimino-5-aminoimidazole carboxamide ribotide isomerase: hisA (BG05_4482).
5. N-(5'-Phospho-D-1'-ribulosylformimino)-5-amino-1-(5''-phospho-D-ribosyl)-4-imidazolecarboxamide => D-erythro-1-(Imidazol-4-yl)glycerol 3-phosphate. N-(5'-Phospho-D-1'-ribulosylformimino)-5-amino-1-(5''-phospho-D-ribosyl)-4-imidazolecarboxamide + L-Glutamine <=> D-erythro-1-(Imidazol-4-yl)glycerol 3-phosphate + 1-(5'-Phosphoribosyl)-5-amino-4-imidazolecarboxamide + L-Glutamate (R04558, EC 4.3.2.10). Catalysed by imidazole glycerol-phosphate synthase subunit HisF: hisF (BG05_4481); imidazole glycerol-phosphate synthase subunit HisH: hisH (BG05_4483).
6. D-erythro-1-(Imidazol-4-yl)glycerol 3-phosphate => 3-(Imidazol-4-yl)-2-oxopropyl phosphate. D-erythro-1-(Imidazol-4-yl)glycerol 3-phosphate <=> 3-(Imidazol-4-yl)-2-oxopropyl phosphate + H2O (R03457, EC 4.2.1.19). Catalysed by imidazoleglycerol-phosphate dehydratase: BG05_4484.
7. 3-(Imidazol-4-yl)-2-oxopropyl phosphate <=> L-Histidinol phosphate. L-Histidinol phosphate + 2-Oxoglutarate <=> 3-(Imidazol-4-yl)-2-oxopropyl phosphate + L-Glutamate (R03243, EC 2.6.1.9). Catalysed by histidinol-phosphate aminotransferase: hisC (BG05_3070), hisC (BG05_4373).
8. L-Histidinol phosphate => L-Histidinol. L-Histidinol phosphate + H2O <=> L-Histidinol + Orthophosphate (R03013, EC 3.1.3.15). Catalysed by histidinol-phosphatase (PHP family): BG05_4478.
9. L-Histidinol => L-Histidinal. L-Histidinol + NAD+ <=> L-Histidinal + NADH + H+ (R03012, EC 1.1.1.23). Catalysed by histidinol dehydrogenase: hisD (BG05_4485).
10. L-Histidinal => L-Histidine. L-Histidinal + H2O + NAD+ <=> L-Histidine + NADH + H+ (R01163, EC 1.1.1.23). Catalysed by histidinol dehydrogenase: hisD.

Histidine degradation, histidine => N-formiminoglutamate => glutamate (module M00045, complete in this genome)
1. L-Histidine => Urocanate. L-Histidine <=> Urocanate + Ammonia (R01168, EC 4.3.1.3). Catalysed by histidine ammonia-lyase: hutH (BG05_2371).
2. Urocanate => 4-Imidazolone-5-propanoate. 4-Imidazolone-5-propanoate <=> Urocanate + H2O (R02914, EC 4.2.1.49). Catalysed by urocanate hydratase: hutU (BG05_2372).
3. 4-Imidazolone-5-propanoate => N-Formimino-L-glutamate. 4-Imidazolone-5-propanoate + H2O <=> N-Formimino-L-glutamate (R02288, EC 3.5.2.7). Catalysed by imidazolonepropionase: hutI (BG05_2373).
4. N-Formimino-L-glutamate => N-Formyl-L-glutamate. Reaction R02286. No gene is listed for this step.
5. N-Formyl-L-glutamate => L-Glutamate. Reaction R00525. No gene is listed for this step.
- Alternative to steps 4-5: N-Formimino-L-glutamate => L-Glutamate. N-Formimino-L-glutamate + H2O <=> L-Glutamate + Formamide (R02285, EC 3.5.3.8). Catalysed by formiminoglutamase: hutG (BG05_2374).

Further reactions
- Imidazole-4-acetaldehyde => Imidazole-4-acetate. Imidazole-4-acetaldehyde + NAD+ + H2O <=> Imidazole-4-acetate + NADH + H+ (R04065, EC 1.2.1.3). Catalysed by aldehyde dehydrogenase (NAD+): BG05_2457, BG05_3192, BG05_4619.
- N-Methylhistamine => Methylimidazole acetaldehyde. N-Methylhistamine + H2O + Oxygen <=> Methylimidazole acetaldehyde + Ammonia + Hydrogen peroxide (R04674, EC 1.4.3.4). Catalysed by monoamine oxidase: BG05_3969, BG05_4060.

Modules complete in this genome
- Histidine biosynthesis, PRPP => histidine (M00026)
- Histidine degradation, histidine => N-formiminoglutamate => glutamate (M00045)
